Glycerophospholipid metabolism in Mycoplasma pneumoniae 309
Subsystem of Path2Models BMID000000141213, a genome-scale metabolic model of Mycoplasma pneumoniae 309. It holds 12 reactions and 13 genes.
The model assigns no subsystems; reactions are grouped by the KEGG pathway of their KEGG reaction, so a group may be only a fragment of its pathway. Arrows are two-way because the pipeline did not curate directions.

1. sn-Glycero-3-phosphoethanolamine glycerophosphohydrolase, EC 3.1.4.2, 3.1.4.46
   H2O + sn-glycero-3-phosphoethanolamine zwitterion ⇌ H(+) + ethanolamine + sn-glycerol 3-phosphate(2-)  (intracellular)
   Genes: MPNA4200 or MPNA5660
   KEGG R01470

2. acyl-CoA:sn-glycerol-3-phosphate 1-O-acyltransferase, EC 2.3.1.15
   CoA + 1-acyl-sn-glycerol 3-phosphate ⇌ acyl-CoA + sn-glycerol 3-phosphate(2-)  (intracellular)
   Genes: MPNA3500 or MPNA5460 or MetaCyc_GJU8_373_MONOMER or MetaCyc_GJU8_598_MONOMER
   KEGG R00851

3. acyl-CoA:1-acyl-sn-glycerol-3-phosphate 2-O-acyltransferase, EC 2.3.1.51
   a 1,2-diacylglycerol-3-phosphate + CoA ⇌ 1-acyl-sn-glycerol 3-phosphate + acyl-CoA  (intracellular)
   Genes: MPNA2990 or MetaCyc_GJU8_313_MONOMER
   KEGG R02241

4. sn-Glycerol-3-phosphate:(acceptor) 2-oxidoreductase, EC 1.1.5.3, 1.1.99.5
   H(+) + sn-glycerol 3-phosphate(2-) + FAD ⇌ H(+) + FADH2 + glycerone phosphate  (intracellular)
   Genes: MPNA0510
   KEGG R00848

5. sn-Glycerol-3-phosphate:NADP+ 2-oxidoreductase, EC 1.1.1.261, 1.1.1.94
   H(+) + NADPH + glycerone phosphate ⇌ NADP(+) + sn-glycerol 3-phosphate(2-)  (intracellular)
   KEGG R00844

6. sn-Glycero-3-phosphocholine glycerophosphohydrolase, EC 3.1.4.2, 3.1.4.46
   H2O + L-alpha-glycerophosphocholine ⇌ H(+) + sn-glycerol 3-phosphate(2-) + choline  (intracellular)
   Genes: MPNA4200 or MPNA5660
   KEGG R01030

7. ATP:choline phosphotransferase, EC 2.7.1.32
   H(+) + choline phosphate + ADP ⇌ ATP + choline  (intracellular)
   Genes: MetaCyc_GJU8_584_MONOMER
   KEGG R01021

8. CDP-diacylglycerol:sn-glycerol-3-phosphate 3-phosphatidyltransferase, EC 2.7.8.5
   H(+) + CMP + 3-(3-sn-phosphatidyl)-sn-glycerol 1-phosphate ⇌ a CDP-diacylglycerol + sn-glycerol 3-phosphate(2-)  (intracellular)
   Genes: MPNA2530 or MetaCyc_GJU8_266_MONOMER
   KEGG R01801

9. CTP:phosphatidate cytidyltransferase, EC 2.7.7.41
   H(+) + diphosphate(3-) + a CDP-diacylglycerol ⇌ H(+) + a 1,2-diacylglycerol-3-phosphate + CTP(3-)  (intracellular)
   Genes: MetaCyc_GJU8_698_MONOMER
   KEGG R01799

10. CTP:choline-phosphate cytidylyltransferase, EC 2.7.7.15
   H(+) + choline phosphate + CTP(3-) ⇌ H(+) + diphosphate(3-) + CDP-choline(1-)  (intracellular)
   KEGG R01890

11. CDP-choline:1,2-diacyl-sn-glycerol cholinephosphotransferase, EC 2.7.8.2
   H(+) + a 1,2-diacyl-sn-glycero-3-phosphocholine + CMP ⇌ CDP-choline(1-) + 1,2-diacyl-sn-glycerol  (intracellular)
   KEGG R01321

12. Phosphatidylglycerophosphate phosphohydrolase, EC 3.1.3.27
   H2O + 3-(3-sn-phosphatidyl)-sn-glycerol 1-phosphate ⇌ sn-glycerol 3-phosphate(2-) + phosphate  (intracellular)
   KEGG R02029